A KEGG organism pathway
Organism: Baekduia alba (Prokaryotes > Bacteria > Actinomycetota > Baekduia)
The steps and any description are KEGG's general ones. This genome's genes are matched to them by orthology.

Reaction sequence 1:
1. Pyruvate => (S)-2-Acetolactate. (S)-2-Acetolactate + CO2 <=> 2 Pyruvate (R00226, EC 2.2.1.6). Catalysed by acetolactate synthase I/II/III large subunit: ilvB1 (DSM104299_00596), ilvB_1 (DSM104299_02259), ilvB_2 (DSM104299_02585), alsS (DSM104299_05696); acetolactate synthase I/III small subunit: ilvH (DSM104299_02586).
2. (S)-2-Acetolactate <=> 3-Hydroxy-3-methyl-2-oxobutanoic acid (R05071, EC 1.1.1.86). Catalysed by ketol-acid reductoisomerase: ilvC (DSM104299_02599).
3. 3-Hydroxy-3-methyl-2-oxobutanoic acid => (R)-2,3-Dihydroxy-3-methylbutanoate. (R)-2,3-Dihydroxy-3-methylbutanoate + NADP+ <=> 3-Hydroxy-3-methyl-2-oxobutanoic acid + NADPH + H+ (R04440, EC 1.1.1.86). Catalysed by ketol-acid reductoisomerase: ilvC.
Alternative to steps 2-3: (S)-2-Acetolactate => (R)-2,3-Dihydroxy-3-methylbutanoate. (R)-2,3-Dihydroxy-3-methylbutanoate + NADP+ <=> (S)-2-Acetolactate + NADPH + H+ (R04439, EC 1.1.1.86). Catalysed by ketol-acid reductoisomerase: ilvC.
4. (R)-2,3-Dihydroxy-3-methylbutanoate => 3-Methyl-2-oxobutanoic acid. (R)-2,3-Dihydroxy-3-methylbutanoate <=> 3-Methyl-2-oxobutanoic acid + H2O (R04441, EC 4.2.1.9). Catalysed by dihydroxy-acid dehydratase: ilvD_1 (DSM104299_00676), ilvD_2 (DSM104299_02484).
5. 3-Methyl-2-oxobutanoic acid <=> L-Valine. L-Valine + 2-Oxoglutarate <=> 3-Methyl-2-oxobutanoic acid + L-Glutamate (R01214, EC 2.6.1.42). Catalysed by branched-chain amino acid aminotransferase: ilvE (DSM104299_02626), dat (DSM104299_05814).
6. New starting compound: 2-Oxobutanoate => (S)-2-Aceto-2-hydroxybutanoate. Pyruvate + 2-Oxobutanoate <=> (S)-2-Aceto-2-hydroxybutanoate + CO2 (R08648, EC 2.2.1.6). Catalysed by acetolactate synthase I/II/III large subunit: ilvB1, ilvB_1, ilvB_2, alsS; acetolactate synthase I/III small subunit: ilvH.
7. (S)-2-Aceto-2-hydroxybutanoate <=> (R)-3-Hydroxy-3-methyl-2-oxopentanoate (R05069, EC 1.1.1.86). Catalysed by ketol-acid reductoisomerase: ilvC.
8. (R)-3-Hydroxy-3-methyl-2-oxopentanoate => (R)-2,3-Dihydroxy-3-methylpentanoate. (R)-2,3-Dihydroxy-3-methylpentanoate + NADP+ <=> (R)-3-Hydroxy-3-methyl-2-oxopentanoate + NADPH + H+ (R05068, EC 1.1.1.86). Catalysed by ketol-acid reductoisomerase: ilvC.
9. (R)-2,3-Dihydroxy-3-methylpentanoate => (S)-3-Methyl-2-oxopentanoic acid. (R)-2,3-Dihydroxy-3-methylpentanoate <=> (S)-3-Methyl-2-oxopentanoic acid + H2O (R05070, EC 4.2.1.9). Catalysed by dihydroxy-acid dehydratase: ilvD_1, ilvD_2.
10. (S)-3-Methyl-2-oxopentanoic acid <=> L-Isoleucine. L-Isoleucine + 2-Oxoglutarate <=> (S)-3-Methyl-2-oxopentanoic acid + L-Glutamate (R02199, EC 2.6.1.42). Catalysed by branched-chain amino acid aminotransferase: ilvE, dat.

Reaction sequence 2:
1. L-Aspartate => 4-Phospho-L-aspartate. ATP + L-Aspartate <=> ADP + 4-Phospho-L-aspartate (R00480, EC 2.7.2.4). Catalysed by aspartate kinase: ask (DSM104299_01024).
2. 4-Phospho-L-aspartate => L-Aspartate 4-semialdehyde. L-Aspartate 4-semialdehyde + Orthophosphate + NADP+ <=> 4-Phospho-L-aspartate + NADPH + H+ (R02291, EC 1.2.1.11). Catalysed by aspartate-semialdehyde dehydrogenase: asd (DSM104299_01025).
3. L-Aspartate 4-semialdehyde => (2S,4S)-4-Hydroxy-2,3,4,5-tetrahydrodipicolinate. L-Aspartate 4-semialdehyde + Pyruvate <=> (2S,4S)-4-Hydroxy-2,3,4,5-tetrahydrodipicolinate + H2O (R10147, EC 4.3.3.7). Catalysed by 4-hydroxy-tetrahydrodipicolinate synthase: dapA_2 (DSM104299_02784), dapA_3 (DSM104299_02945), dapA_4 (DSM104299_04059), dapA_5 (DSM104299_05629).
4. (2S,4S)-4-Hydroxy-2,3,4,5-tetrahydrodipicolinate => 2,3,4,5-Tetrahydrodipicolinate. 2,3,4,5-Tetrahydrodipicolinate + NAD+ + H2O <=> (2S,4S)-4-Hydroxy-2,3,4,5-tetrahydrodipicolinate + NADH + H+ (R04198, EC 1.17.1.8). Catalysed by 4-hydroxy-tetrahydrodipicolinate reductase: dapB (DSM104299_02952). Alternatively: 2,3,4,5-Tetrahydrodipicolinate + NADP+ + H2O <=> (2S,4S)-4-Hydroxy-2,3,4,5-tetrahydrodipicolinate + NADPH + H+ (R04199, EC 1.17.1.8). Catalysed by 4-hydroxy-tetrahydrodipicolinate reductase: dapB.
5. 2,3,4,5-Tetrahydrodipicolinate => N-Succinyl-2-L-amino-6-oxoheptanedioate. Succinyl-CoA + 2,3,4,5-Tetrahydrodipicolinate + H2O <=> CoA + N-Succinyl-2-L-amino-6-oxoheptanedioate (R04365, EC 2.3.1.117). Catalysed by 2,3,4,5-tetrahydropyridine-2,6-dicarboxylate N-succinyltransferase: dapD (DSM104299_02921).
6. N-Succinyl-2-L-amino-6-oxoheptanedioate => N-Succinyl-LL-2,6-diaminoheptanedioate. N-Succinyl-LL-2,6-diaminoheptanedioate + 2-Oxoglutarate <=> N-Succinyl-2-L-amino-6-oxoheptanedioate + L-Glutamate (R04475, EC 2.6.1.17). Catalysed by acetylornithine/N-succinyldiaminopimelate aminotransferase: argD (DSM104299_02548); N-succinyldiaminopimelate aminotransferase: dapL (DSM104299_02920).
7. N-Succinyl-LL-2,6-diaminoheptanedioate => LL-2,6-Diaminoheptanedioate. N-Succinyl-LL-2,6-diaminoheptanedioate + H2O <=> Succinate + LL-2,6-Diaminoheptanedioate (R02734, EC 3.5.1.18). Catalysed by succinyl-diaminopimelate desuccinylase: DSM104299_01458, dapE_3 (DSM104299_02919).
8. LL-2,6-Diaminoheptanedioate <=> meso-2,6-Diaminoheptanedioate (R02735, EC 5.1.1.7). Catalysed by diaminopimelate epimerase: dapF (DSM104299_02922).
9. meso-2,6-Diaminoheptanedioate => L-Lysine. meso-2,6-Diaminoheptanedioate <=> L-Lysine + CO2 (R00451, EC 4.1.1.20). Catalysed by diaminopimelate decarboxylase: lysA (DSM104299_04491).

Reaction sequence 3:
1. 5-Phospho-alpha-D-ribose 1-diphosphate => 1-(5-Phospho-D-ribosyl)-ATP. 1-(5-Phospho-D-ribosyl)-ATP + Diphosphate <=> ATP + 5-Phospho-alpha-D-ribose 1-diphosphate (R01071, EC 2.4.2.17). Catalysed by ATP phosphoribosyltransferase: hisG (DSM104299_02647); ATP phosphoribosyltransferase regulatory subunit: hisZ (DSM104299_02646).
2. 1-(5-Phospho-D-ribosyl)-ATP => Phosphoribosyl-AMP. 1-(5-Phospho-D-ribosyl)-ATP + H2O <=> Phosphoribosyl-AMP + Diphosphate (R04035, EC 3.6.1.31). Catalysed by phosphoribosyl-AMP cyclohydrolase / phosphoribosyl-ATP pyrophosphohydrolase: hisI (DSM104299_03541).
3. Phosphoribosyl-AMP => 5-(5-Phospho-D-ribosylaminoformimino)-1-(5-phosphoribosyl)-imidazole-4-carboxamide. Phosphoribosyl-AMP + H2O <=> 5-(5-Phospho-D-ribosylaminoformimino)-1-(5-phosphoribosyl)-imidazole-4-carboxamide (R04037, EC 3.5.4.19). Catalysed by phosphoribosyl-AMP cyclohydrolase / phosphoribosyl-ATP pyrophosphohydrolase: hisI.
4. 5-(5-Phospho-D-ribosylaminoformimino)-1-(5-phosphoribosyl)-imidazole-4-carboxamide <=> N-(5'-Phospho-D-1'-ribulosylformimino)-5-amino-1-(5''-phospho-D-ribosyl)-4-imidazolecarboxamide (R04640, EC 5.3.1.16). Catalysed by phosphoribosylformimino-5-aminoimidazole carboxamide ribotide isomerase: hisA (DSM104299_02651).
5. N-(5'-Phospho-D-1'-ribulosylformimino)-5-amino-1-(5''-phospho-D-ribosyl)-4-imidazolecarboxamide => D-erythro-1-(Imidazol-4-yl)glycerol 3-phosphate. N-(5'-Phospho-D-1'-ribulosylformimino)-5-amino-1-(5''-phospho-D-ribosyl)-4-imidazolecarboxamide + L-Glutamine <=> D-erythro-1-(Imidazol-4-yl)glycerol 3-phosphate + 1-(5'-Phosphoribosyl)-5-amino-4-imidazolecarboxamide + L-Glutamate (R04558, EC 4.3.2.10). Catalysed by imidazole glycerol-phosphate synthase subunit HisF: hisF (DSM104299_02653); imidazole glycerol-phosphate synthase subunit HisH: hisH (DSM104299_02650).
6. D-erythro-1-(Imidazol-4-yl)glycerol 3-phosphate => 3-(Imidazol-4-yl)-2-oxopropyl phosphate. D-erythro-1-(Imidazol-4-yl)glycerol 3-phosphate <=> 3-(Imidazol-4-yl)-2-oxopropyl phosphate + H2O (R03457, EC 4.2.1.19). Catalysed by imidazoleglycerol-phosphate dehydratase: hisB (DSM104299_02649).
7. 3-(Imidazol-4-yl)-2-oxopropyl phosphate => L-Histidinol phosphate. L-Histidinol phosphate + 2-Oxoglutarate <=> 3-(Imidazol-4-yl)-2-oxopropyl phosphate + L-Glutamate (R03243, EC 2.6.1.9). Catalysed by histidinol-phosphate aminotransferase: DSM104299_01731, pat (DSM104299_02389), DSM104299_04830.
8. L-Histidinol phosphate => L-Histidinol. L-Histidinol phosphate + H2O <=> L-Histidinol + Orthophosphate (R03013, EC 3.1.3.15). Catalysed by histidinol-phosphatase (PHP family): DSM104299_04590.
9. L-Histidinol => L-Histidinal. L-Histidinol + NAD+ <=> L-Histidinal + NADH + H+ (R03012, EC 1.1.1.23). Catalysed by histidinol dehydrogenase: hisD (DSM104299_02648).
10. L-Histidinal => L-Histidine. L-Histidinal + H2O + NAD+ <=> L-Histidine + NADH + H+ (R01163, EC 1.1.1.23). Catalysed by histidinol dehydrogenase: hisD.

Reaction sequence 4:
1. L-Glutamate => N-Acetyl-L-glutamate. Acetyl-CoA + L-Glutamate <=> CoA + N-Acetyl-L-glutamate (R00259, EC 2.3.1.1). Catalysed by glutamate N-acetyltransferase / amino-acid N-acetyltransferase: argJ (DSM104299_02546).
2. N-Acetyl-L-glutamate => N-Acetyl-L-glutamate 5-phosphate. ATP + N-Acetyl-L-glutamate <=> ADP + N-Acetyl-L-glutamate 5-phosphate (R02649, EC 2.7.2.8). Catalysed by acetylglutamate kinase: argB (DSM104299_02547).
3. N-Acetyl-L-glutamate 5-phosphate => N-Acetyl-L-glutamate 5-semialdehyde. N-Acetyl-L-glutamate 5-semialdehyde + Orthophosphate + NADP+ <=> N-Acetyl-L-glutamate 5-phosphate + NADPH + H+ (R03443, EC 1.2.1.38). Catalysed by N-acetyl-gamma-glutamyl-phosphate reductase: argC (DSM104299_02545).
4. N-Acetyl-L-glutamate 5-semialdehyde => N-Acetylornithine. N-Acetylornithine + 2-Oxoglutarate <=> N-Acetyl-L-glutamate 5-semialdehyde + L-Glutamate (R02283, EC 2.6.1.11). Catalysed by acetylornithine/N-succinyldiaminopimelate aminotransferase: argD.
5. N-Acetylornithine => L-Ornithine. N-Acetylornithine + H2O <=> Acetate + L-Ornithine (R00669, EC 3.5.1.16). Catalysed by acetylornithine deacetylase: dapE_2 (DSM104299_02618). Alternatively: N-Acetylornithine + L-Glutamate <=> L-Ornithine + N-Acetyl-L-glutamate (R02282, EC 2.3.1.35). Catalysed by glutamate N-acetyltransferase / amino-acid N-acetyltransferase: argJ.

Reaction sequence 5:
1. Glycerone phosphate <=> D-Glyceraldehyde 3-phosphate. D-Glyceraldehyde 3-phosphate <=> Glycerone phosphate (R01015, EC 5.3.1.1). Catalysed by triosephosphate isomerase (TIM): tpiA (DSM104299_01647).
2. D-Glyceraldehyde 3-phosphate <=> 3-Phospho-D-glyceroyl phosphate. D-Glyceraldehyde 3-phosphate + Orthophosphate + NAD+ <=> 3-Phospho-D-glyceroyl phosphate + NADH + H+ (R01061, EC 1.2.1.12). Catalysed by glyceraldehyde 3-phosphate dehydrogenase (phosphorylating): gap (DSM104299_01645).
3. 3-Phospho-D-glyceroyl phosphate <=> 3-Phospho-D-glycerate. ATP + 3-Phospho-D-glycerate <=> ADP + 3-Phospho-D-glyceroyl phosphate (R01512, EC 2.7.2.3). Catalysed by phosphoglycerate kinase: pgk (DSM104299_01646).
4. 3-Phospho-D-glycerate <=> 2-Phospho-D-glycerate. 2-Phospho-D-glycerate <=> 3-Phospho-D-glycerate (R01518, EC 5.4.2.12). Catalysed by 2,3-bisphosphoglycerate-independent phosphoglycerate mutase: gpmI (DSM104299_01648); 2,3-bisphosphoglycerate-independent phosphoglycerate mutase: apgM (DSM104299_01714).
5. 2-Phospho-D-glycerate <=> Phosphoenolpyruvate. 2-Phospho-D-glycerate <=> Phosphoenolpyruvate + H2O (R00658, EC 4.2.1.11). Catalysed by enolase 1/2/3: eno (DSM104299_01101), eno2 (DSM104299_02016).
6. Phosphoenolpyruvate => Pyruvate. ATP + Pyruvate <=> ADP + Phosphoenolpyruvate (R00200, EC 2.7.1.40). Catalysed by pyruvate kinase: pyk (DSM104299_00650).

Reaction sequence 6:
1. L-Aspartate => 4-Phospho-L-aspartate. Reaction R00480 (ask), as in step 1 of reaction sequence 2.
2. 4-Phospho-L-aspartate => L-Aspartate 4-semialdehyde. Reaction R02291 (asd), as in step 2 of reaction sequence 2.
3. L-Aspartate 4-semialdehyde => L-Homoserine. L-Homoserine + NAD+ <=> L-Aspartate 4-semialdehyde + NADH + H+ (R01773, EC 1.1.1.3). Catalysed by homoserine dehydrogenase: hom (DSM104299_04490). Alternatively: L-Homoserine + NADP+ <=> L-Aspartate 4-semialdehyde + NADPH + H+ (R01775, EC 1.1.1.3). Catalysed by homoserine dehydrogenase: hom.
4. L-Homoserine => O-Phospho-L-homoserine. ATP + L-Homoserine <=> ADP + O-Phospho-L-homoserine (R01771, EC 2.7.1.39). Catalysed by homoserine kinase: thrB (DSM104299_04485).
5. O-Phospho-L-homoserine => L-Threonine. O-Phospho-L-homoserine + H2O <=> L-Threonine + Orthophosphate (R01466, EC 4.2.3.1). Catalysed by threonine synthase: thrC_1 (DSM104299_02999), thrC_2 (DSM104299_04489).

Reaction sequence 7:
1. D-Fructose 6-phosphate + D-Glyceraldehyde 3-phosphate <=> D-Erythrose 4-phosphate + D-Xylulose 5-phosphate (R01067, EC 2.2.1.1). Catalysed by transketolase: tkt (DSM104299_00113), aptA (DSM104299_05327), aptB (DSM104299_05328).
2. D-Erythrose 4-phosphate + D-Fructose 6-phosphate <=> Sedoheptulose 7-phosphate + D-Glyceraldehyde 3-phosphate. Sedoheptulose 7-phosphate + D-Glyceraldehyde 3-phosphate <=> D-Erythrose 4-phosphate + D-Fructose 6-phosphate (R08575, EC 2.2.1.2). Catalysed by transaldolase: tal (DSM104299_01342).
3. Sedoheptulose 7-phosphate + D-Glyceraldehyde 3-phosphate <=> D-Ribose 5-phosphate + D-Xylulose 5-phosphate (R01641, EC 2.2.1.1). Catalysed by transketolase: tkt, aptA, aptB.
4. D-Xylulose 5-phosphate <=> D-Ribulose 5-phosphate. D-Ribulose 5-phosphate <=> D-Xylulose 5-phosphate (R01529, EC 5.1.3.1). Catalysed by ribulose-phosphate 3-epimerase: rpe (DSM104299_02407).
5. D-Ribulose 5-phosphate <=> D-Ribose 5-phosphate. D-Ribose 5-phosphate <=> D-Ribulose 5-phosphate (R01056, EC 5.3.1.6). Catalysed by ribose 5-phosphate isomerase A: rpiA (DSM104299_01533); ribose 5-phosphate isomerase B: rpiB (DSM104299_01423).

Reaction sequence 8:
1. Oxaloacetate + Acetyl-CoA => Citrate. Citrate + CoA <=> Acetyl-CoA + H2O + Oxaloacetate (R00351, EC 2.3.3.1). Catalysed by citrate synthase: aarA (DSM104299_00673), citA (DSM104299_05602).
2. Citrate => Isocitrate. Citrate <=> cis-Aconitate + H2O (R01325, EC 4.2.1.3). Catalysed by aconitate hydratase A / 2-methylisocitrate dehydratase: acn (DSM104299_00584). Then: Isocitrate <=> cis-Aconitate + H2O (R01900, EC 4.2.1.3). Catalysed by aconitate hydratase A / 2-methylisocitrate dehydratase: acn. Alternatively: Citrate <=> Isocitrate (R01324, EC 4.2.1.3). Catalysed by aconitate hydratase A / 2-methylisocitrate dehydratase: acn.
3. Isocitrate => 2-Oxoglutarate. Isocitrate + NADP+ <=> Oxalosuccinate + NADPH + H+ (R01899, EC 1.1.1.42). Catalysed by isocitrate dehydrogenase: icd (DSM104299_01047). Then: Oxalosuccinate <=> 2-Oxoglutarate + CO2 (R00268, EC 1.1.1.42). Catalysed by isocitrate dehydrogenase: icd. Alternatively: Isocitrate + NADP+ <=> 2-Oxoglutarate + CO2 + NADPH + H+ (R00267, EC 1.1.1.42). Catalysed by isocitrate dehydrogenase: icd.

Reaction sequence 9:
1. L-Glutamate => L-Glutamyl 5-phosphate. ATP + L-Glutamate <=> ADP + L-Glutamyl 5-phosphate (R00239, EC 2.7.2.11). Catalysed by glutamate 5-kinase: proB (DSM104299_03731).
2. L-Glutamyl 5-phosphate => L-Glutamate 5-semialdehyde. L-Glutamate 5-semialdehyde + Orthophosphate + NADP+ <=> L-Glutamyl 5-phosphate + NADPH + H+ (R03313, EC 1.2.1.41). Catalysed by glutamate-5-semialdehyde dehydrogenase: proA (DSM104299_03729).
3. L-Glutamate 5-semialdehyde => (S)-1-Pyrroline-5-carboxylate. L-Glutamate 5-semialdehyde <=> (S)-1-Pyrroline-5-carboxylate + H2O (R03314). Non-enzymatic.
4. (S)-1-Pyrroline-5-carboxylate => L-Proline. L-Proline + NADP+ <=> (S)-1-Pyrroline-5-carboxylate + NADPH + H+ (R01251, EC 1.5.1.2). Catalysed by pyrroline-5-carboxylate reductase: proC_2 (DSM104299_02660).

Reaction sequence 10:
1. Carbamoyl phosphate + L-Ornithine => L-Citrulline. Carbamoyl phosphate + L-Ornithine <=> Orthophosphate + L-Citrulline (R01398, EC 2.1.3.3). Catalysed by ornithine carbamoyltransferase: argF (DSM104299_00313).
2. L-Citrulline + L-Aspartate => N-(L-Arginino)succinate. ATP + L-Citrulline + L-Aspartate <=> AMP + Diphosphate + N-(L-Arginino)succinate (R01954, EC 6.3.4.5). Catalysed by argininosuccinate synthase: argG (DSM104299_02549).
3. N-(L-Arginino)succinate => L-Arginine + Fumarate. N-(L-Arginino)succinate <=> Fumarate + L-Arginine (R01086, EC 4.3.2.1). Catalysed by argininosuccinate lyase: argH (DSM104299_02630).

Reaction sequence 11:
1. L-Serine => O-Acetyl-L-serine. L-Serine + Acetyl-CoA <=> O-Acetyl-L-serine + CoA (R00586, EC 2.3.1.30). Catalysed by serine O-acetyltransferase: cysE (DSM104299_02570).
2. O-Acetyl-L-serine + Hydrogen sulfide => L-Cysteine. O-Acetyl-L-serine + Hydrogen sulfide <=> L-Cysteine + Acetate (R00897, EC 2.5.1.47). Catalysed by cysteine synthase: cysK (DSM104299_02568).

Reaction sequence 12:
1. L-Serine + L-Homocysteine => L-Cystathionine. L-Serine + L-Homocysteine <=> L-Cystathionine + H2O (R01290, EC 4.2.1.22). Catalysed by cystathionine beta-synthase: cbs (DSM104299_05619).
2. L-Cystathionine => L-Cysteine. L-Cystathionine + H2O <=> L-Cysteine + Ammonia + 2-Oxobutanoate (R01001, EC 4.4.1.1). Catalysed by cystathionine gamma-lyase: mdeA (DSM104299_04597).

Reaction sequence 13 (genes listed for only part of it):
1. L-Aspartate => 4-Phospho-L-aspartate. Reaction R00480 (ask), as in step 1 of reaction sequence 2.
2. 4-Phospho-L-aspartate => L-Aspartate 4-semialdehyde. Reaction R02291 (asd), as in step 2 of reaction sequence 2.
3. L-Aspartate 4-semialdehyde => L-Homoserine. Reaction R01773 (hom), as in step 3 of reaction sequence 6. Alternatively: Reaction R01775 (hom), as in step 3 of reaction sequence 6.
4. L-Homoserine => O-Succinyl-L-homoserine. Succinyl-CoA + L-Homoserine <=> CoA + O-Succinyl-L-homoserine (R01777, EC 2.3.1.46). Catalysed by homoserine O-acetyltransferase/O-succinyltransferase: metXS (DSM104299_00850).
5. O-Succinyl-L-homoserine => L-Cystathionine. O-Succinyl-L-homoserine + L-Cysteine <=> L-Cystathionine + Succinate (R03260, EC 2.5.1.48). Catalysed by cystathionine gamma-synthase: metB (DSM104299_05618).
6. From the product of step 3: L-Homoserine => O-Phospho-L-homoserine. Reaction R01771 (thrB), as in step 4 of reaction sequence 6.
7. O-Phospho-L-homoserine => L-Cystathionine. Reaction R13363. No gene is listed for this step.
8. L-Cystathionine => L-Homocysteine. Reaction R01286. No gene is listed for this step.
9. L-Homocysteine => L-Methionine. 5-Methyltetrahydrofolate + L-Homocysteine <=> Tetrahydrofolate + L-Methionine (R00946, EC 2.1.1.13). Catalysed by 5-methyltetrahydrofolate--homocysteine methyltransferase: metH (DSM104299_04691). Alternatively: 5-Methyltetrahydropteroyltri-L-glutamate + L-Homocysteine <=> Tetrahydropteroyltri-L-glutamate + L-Methionine (R04405, EC 2.1.1.14). Catalysed by 5-methyltetrahydropteroyltriglutamate--homocysteine methyltransferase: DSM104299_03619.

Reaction sequence 14:
1. Chorismate => Anthranilate. Chorismate + Ammonia <=> Anthranilate + Pyruvate + H2O (R00985, EC 4.1.3.27). Catalysed by anthranilate synthase component I: trpE (DSM104299_03540). Alternatively: Chorismate + L-Glutamine <=> Anthranilate + Pyruvate + L-Glutamate (R00986, EC 4.1.3.27). Catalysed by anthranilate synthase component I: trpE.
2. Anthranilate => N-(5-Phospho-D-ribosyl)anthranilate. N-(5-Phospho-D-ribosyl)anthranilate + Diphosphate <=> Anthranilate + 5-Phospho-alpha-D-ribose 1-diphosphate (R01073, EC 2.4.2.18). Catalysed by anthranilate phosphoribosyltransferase: trpD_1 (DSM104299_03538).
3. N-(5-Phospho-D-ribosyl)anthranilate <=> 1-(2-Carboxyphenylamino)-1-deoxy-D-ribulose 5-phosphate (R03509, EC 5.3.1.24). Catalysed by phosphoribosylanthranilate isomerase: trpF (DSM104299_03535).
4. 1-(2-Carboxyphenylamino)-1-deoxy-D-ribulose 5-phosphate => Indoleglycerol phosphate. 1-(2-Carboxyphenylamino)-1-deoxy-D-ribulose 5-phosphate <=> Indoleglycerol phosphate + CO2 + H2O (R03508, EC 4.1.1.48). Catalysed by indole-3-glycerol phosphate synthase: trpC (DSM104299_03537).
5. Indoleglycerol phosphate => L-Tryptophan. L-Serine + Indoleglycerol phosphate <=> L-Tryptophan + D-Glyceraldehyde 3-phosphate + H2O (R02722, EC 4.2.1.20). Catalysed by tryptophan synthase alpha chain: trpA (DSM104299_03532); tryptophan synthase beta chain: trpB (DSM104299_03534).

Reaction sequence 15 (genes listed for only part of it):
1. Phosphoenolpyruvate + D-Erythrose 4-phosphate => 2-Dehydro-3-deoxy-D-arabino-heptonate 7-phosphate. Phosphoenolpyruvate + D-Erythrose 4-phosphate + H2O <=> 2-Dehydro-3-deoxy-D-arabino-heptonate 7-phosphate + Orthophosphate (R01826, EC 2.5.1.54). Catalysed by 3-deoxy-7-phosphoheptulonate synthase: aroF_1 (DSM104299_01309), aroF_2 (DSM104299_01587), aroF_3 (DSM104299_02390).
2. 2-Dehydro-3-deoxy-D-arabino-heptonate 7-phosphate => 3-Dehydroquinate. 2-Dehydro-3-deoxy-D-arabino-heptonate 7-phosphate <=> 3-Dehydroquinate + Orthophosphate (R03083, EC 4.2.3.4). Catalysed by 3-dehydroquinate synthase: aroB (DSM104299_03268).
3. 3-Dehydroquinate => 3-Dehydroshikimate. 3-Dehydroquinate <=> 3-Dehydroshikimate + H2O (R03084, EC 4.2.1.10). Catalysed by 3-dehydroquinate dehydratase II: yqhS (DSM104299_03267).
4. 3-Dehydroshikimate => Shikimate. Reaction R02413. No gene is listed for this step.
5. Shikimate => Shikimate 3-phosphate. Reaction R02412. No gene is listed for this step.
6. Shikimate 3-phosphate => 5-O-(1-Carboxyvinyl)-3-phosphoshikimate. Phosphoenolpyruvate + Shikimate 3-phosphate <=> Orthophosphate + 5-O-(1-Carboxyvinyl)-3-phosphoshikimate (R03460, EC 2.5.1.19). Catalysed by 3-phosphoshikimate 1-carboxyvinyltransferase: aroA1 (DSM104299_02392).
7. 5-O-(1-Carboxyvinyl)-3-phosphoshikimate => Chorismate. 5-O-(1-Carboxyvinyl)-3-phosphoshikimate <=> Chorismate + Orthophosphate (R01714, EC 4.2.3.5). Catalysed by chorismate synthase: aroC (DSM104299_03269).

Reaction sequence 16:
1. Chorismate <=> Prephenate (R01715, EC 5.4.99.5). Catalysed by chorismate mutase: aroH (DSM104299_02388).
2. Prephenate => 3-(4-Hydroxyphenyl)pyruvate. Prephenate + NAD+ <=> 3-(4-Hydroxyphenyl)pyruvate + CO2 + NADH + H+ (R01728, EC 1.3.1.12). Catalysed by prephenate dehydrogenase: DSM104299_02391.
3. 3-(4-Hydroxyphenyl)pyruvate => L-Tyrosine. L-Tyrosine + 2-Oxoglutarate <=> 3-(4-Hydroxyphenyl)pyruvate + L-Glutamate (R00734, EC 2.6.1.9). Catalysed by histidinol-phosphate aminotransferase: DSM104299_01731, pat, DSM104299_04830.

Reaction sequence 17 (genes listed for only part of it):
1. Pyruvate => (R)-2-Methylmalate. Reaction R07399. No gene is listed for this step.
2. (R)-2-Methylmalate => 2-Methylmaleate. (R)-2-Methylmalate <=> 2-Methylmaleate + H2O (R03896, EC 4.2.1.35). Catalysed by 3-isopropylmalate/(R)-2-methylmalate dehydratase large subunit: leuC (DSM104299_02622); 3-isopropylmalate/(R)-2-methylmalate dehydratase small subunit: leuD (DSM104299_02623).
3. 2-Methylmaleate => D-erythro-3-Methylmalate. 2-Methylmaleate + H2O <=> D-erythro-3-Methylmalate (R03898, EC 4.2.1.35). Catalysed by 3-isopropylmalate/(R)-2-methylmalate dehydratase large subunit: leuC; 3-isopropylmalate/(R)-2-methylmalate dehydratase small subunit: leuD.
4. D-erythro-3-Methylmalate => 2-Oxobutanoate. 2-Oxobutanoate + CO2 + NADH + H+ <=> D-erythro-3-Methylmalate + NAD+ (R00994, EC 1.1.1.85). Catalysed by 3-isopropylmalate dehydrogenase: leuB (DSM104299_02625), hicd (DSM104299_02641).

Reaction sequence 18 (genes listed for only part of it):
1. 3-Phospho-D-glycerate <=> 3-Phosphonooxypyruvate. 3-Phospho-D-glycerate + NAD+ <=> 3-Phosphonooxypyruvate + NADH + H+ (R01513, EC 1.1.1.95). Catalysed by D-3-phosphoglycerate dehydrogenase / 2-oxoglutarate reductase: DSM104299_01818, DSM104299_02017, serA (DSM104299_02602).
2. 3-Phosphonooxypyruvate <=> O-Phospho-L-serine. O-Phospho-L-serine + 2-Oxoglutarate <=> 3-Phosphonooxypyruvate + L-Glutamate (R04173, EC 2.6.1.52). Catalysed by phosphoserine aminotransferase: serC (DSM104299_02601).
3. O-Phospho-L-serine => L-Serine. Reaction R00582. No gene is listed for this step.

Further reactions:
N-Acetyl-L-citrulline => L-Citrulline. N-Acetyl-L-citrulline + H2O <=> Acetate + L-Citrulline (R09107, EC 3.5.1.16). Catalysed by acetylornithine deacetylase: dapE_2.
L-Threonine => 2-Oxobutanoate. L-Threonine <=> 2-Oxobutanoate + Ammonia (R00996, EC 4.3.1.19). Catalysed by threonine dehydratase: psdht (DSM104299_00609), tdcB (DSM104299_01851).
L-Methionine => S-Adenosyl-L-methionine. Orthophosphate + Diphosphate + S-Adenosyl-L-methionine <=> ATP + L-Methionine + H2O (R00177, EC 2.5.1.6). Catalysed by S-adenosylmethionine synthetase: metK_1 (DSM104299_02397), metK_2 (DSM104299_03629).
L-Arginine => L-Ornithine + Urea. L-Arginine + H2O <=> L-Ornithine + Urea (R00551, EC 3.5.3.1). Catalysed by arginase: arg_1 (DSM104299_01369), arg_2 (DSM104299_01635), hutG (DSM104299_04160), dcsB (DSM104299_04759).
D-Fructose 6-phosphate <=> D-Fructose 1,6-bisphosphate. ATP + D-Fructose 6-phosphate <=> ADP + D-Fructose 1,6-bisphosphate (R00756, EC 2.7.1.11). Catalysed by ATP-dependent phosphofructokinase / diphosphate-dependent phosphofructokinase: pfp (DSM104299_00430).
Phenylpyruvate => L-Phenylalanine. L-Phenylalanine + 2-Oxoglutarate <=> Phenylpyruvate + L-Glutamate (R00694, EC 2.6.1.9). Catalysed by histidinol-phosphate aminotransferase: DSM104299_01731, pat, DSM104299_04830.
D-Ribose 5-phosphate => 5-Phospho-alpha-D-ribose 1-diphosphate. ATP + D-Ribose 5-phosphate <=> AMP + 5-Phospho-alpha-D-ribose 1-diphosphate (R01049, EC 2.7.6.1). Catalysed by ribose-phosphate pyrophosphokinase: prs_1 (DSM104299_01086), prs_2 (DSM104299_03777).
3-Methyl-2-oxobutanoic acid => alpha-Isopropylmalate. alpha-Isopropylmalate + CoA <=> Acetyl-CoA + 3-Methyl-2-oxobutanoic acid + H2O (R01213, EC 2.3.3.13). Catalysed by 2-isopropylmalate synthase: leuA (DSM104299_02617), cimA (DSM104299_02627).
alpha-Isopropylmalate => (2R,3S)-3-Isopropylmalate. (2R,3S)-3-Isopropylmalate <=> alpha-Isopropylmalate (R10170, EC 4.2.1.33). Catalysed by 3-isopropylmalate/(R)-2-methylmalate dehydratase large subunit: leuC; 3-isopropylmalate/(R)-2-methylmalate dehydratase small subunit: leuD.
(2R,3S)-3-Isopropylmalate => 4-Methyl-2-oxopentanoate. (2R,3S)-3-Isopropylmalate + NAD+ <=> 4-Methyl-2-oxopentanoate + CO2 + NADH + H+ (R10052, EC 1.1.1.85). Catalysed by 3-isopropylmalate dehydrogenase: leuB, hicd.
L-Glutamate => L-Glutamine. ATP + L-Glutamate + Ammonia <=> ADP + Orthophosphate + L-Glutamine (R00253, EC 6.3.1.2). Catalysed by glutamine synthetase: glnA_1 (DSM104299_01846), ipuC (DSM104299_01866), DSM104299_03643, glnA_2 (DSM104299_04688), glnA_3 (DSM104299_05535).
L-Glutamine => L-Glutamate. 2 L-Glutamate + NADP+ <=> L-Glutamine + 2-Oxoglutarate + NADPH + H+ (R00114, EC 1.4.1.13). Catalysed by glutamate synthase (NADPH) small chain: gltD (DSM104299_04405).
L-Threonine <=> Glycine. L-Threonine <=> Glycine + Acetaldehyde (R00751, EC 4.1.2.48). Catalysed by threonine aldolase: ltaE (DSM104299_03794).
Glycine <=> L-Serine. 5,10-Methylenetetrahydrofolate + Glycine + H2O <=> Tetrahydrofolate + L-Serine (R00945, EC 2.1.2.1). Catalysed by glycine hydroxymethyltransferase: glyA1_1 (DSM104299_00180), glyA1_2 (DSM104299_01425), glyA2 (DSM104299_03674).
L-Serine => Pyruvate. L-Serine <=> Pyruvate + Ammonia (R00220, EC 4.3.1.17, 4.3.1.19). Catalysed by L-serine dehydratase: sdaB (DSM104299_00179), sdaA (DSM104299_03668); threonine dehydratase: psdht, tdcB.
(S)-1-Pyrroline-5-carboxylate => L-Proline. L-Proline + NAD+ <=> (S)-1-Pyrroline-5-carboxylate + NADH + H+ (R01248, EC 1.5.1.2). Catalysed by pyrroline-5-carboxylate reductase: proC_2.
O-Phospho-L-serine => L-Cysteine. O-Phospho-L-serine + Hydrogen sulfide <=> L-Cysteine + Orthophosphate (R07274, EC 2.5.1.47). Catalysed by cysteine synthase: cysK.
L-Phenylalanine => L-Tyrosine. Tetrahydrobiopterin + L-Phenylalanine + Oxygen <=> Dihydrobiopterin + L-Tyrosine + H2O (R01795, EC 1.14.16.1). Catalysed by phenylalanine-4-hydroxylase: pacX (DSM104299_01966).
L-Histidinol => L-Histidine. L-Histidinol + 2 NAD+ + H2O <=> L-Histidine + 2 NADH + 2 H+ (R01158, EC 1.1.1.23). Catalysed by histidinol dehydrogenase: hisD.
L-Leucine <=> 4-Methyl-2-oxopentanoate. L-Leucine + 2-Oxoglutarate <=> 4-Methyl-2-oxopentanoate + L-Glutamate (R01090, EC 2.6.1.42). Catalysed by branched-chain amino acid aminotransferase: ilvE, dat.

Name of this pathway: Biosynthesis of amino acids - Baekduia alba
KEGG pathway bala01230
Class: Pathway map

Modules complete in this genome:
Valine/isoleucine biosynthesis, pyruvate => valine / 2-oxobutanoate => isoleucine (M00019)
Cysteine biosynthesis, serine => cysteine (M00021)
Histidine biosynthesis, PRPP => histidine (M00026)
Ornithine biosynthesis, glutamate => ornithine (M00028)
Cysteine biosynthesis, homocysteine + serine => cysteine (M00338)
Citrate cycle, first carbon oxidation, oxaloacetate => 2-oxoglutarate (M00010)
Glycolysis, core module involving three-carbon compounds (M00002)
PRPP biosynthesis, ribose-5P => PRPP (M00005)
Pentose phosphate pathway, non-oxidative phase, fructose-6P => ribose-5P (M00007)
Proline biosynthesis, glutamate => proline (M00015)
Lysine biosynthesis, succinyl-DAP pathway, aspartate => lysine (M00016)
Threonine biosynthesis, aspartate => homoserine => threonine (M00018)
Isoleucine biosynthesis, threonine => 2-oxobutanoate => isoleucine (M00570)
Leucine biosynthesis, 2-oxoisovalerate => 2-oxoisocaproate (M00432)
Arginine biosynthesis, ornithine => arginine (M00844)
